One subsystem of E_lenta (behzadk/ParaGEM), a genome-scale metabolic model of an organism or community that the file does not name: 8 reactions and 8 genes.
The model file names no subsystems; reactions are grouped by the subsystem or pathway that their identifiers have in BiGG, VMH, KEGG or MetaCyc, so a group may be only a fragment of its pathway.

reaction | equation | compartment | EC | gene rule | PMID
Acetate kinase | Acetate + ATP <=> Acetyl phosphate + ADP | cytosol | 2.7.2.15 | ACV55694_1 or ACV56386_1 | -
Phosphotransacetylase | Acetyl-CoA + Phosphate <=> Acetyl phosphate + Coenzyme A | cytosol | 2.3.1.8 | ACV55693_1 | -
Acetyl-CoA synthetase | Acetate + ATP + Coenzyme A => Acetyl-CoA + AMP + Diphosphate | cytosol | 6.2.1.1 | ACV54687_1 | -
D-Lactaldehyde NAD+ oxidoreductase (glutathione-formylating) | Reduced glutathione + D-Lactaldehyde + Nicotinamide adenine dinucleotide <=> H+ + (R)-S-Lactoylglutathione + Nicotinamide adenine dinucleotide - reduced | cytosol | - | - | -
Sodium transport out via ABC system | ATP [cytosol] + H2O [cytosol] + Sodium [cytosol] => ADP [cytosol] + H+ [cytosol] + Phosphate [cytosol] + Sodium [extracellular space] | several | 3.6.3.15, 3.6.3.7 | ACV55100_1 and ACV55101_1 | -
Oxaloacetate decarboxylase | H+ + Oxaloacetate => CO2 + Pyruvate | cytosol | 4.1.1.3 | ACV56497_1 | -
Alcohol dehydrogenase  reverse rxn  acetaldehyde   ethanol | Acetaldehyde + H+ + Nicotinamide adenine dinucleotide - reduced => Ethanol + Nicotinamide adenine dinucleotide | cytosol | 1.1.1.71 | ACV56434_1 | -
Alcohol dehydrogenase (ethanol) | Ethanol + Nicotinamide adenine dinucleotide <=> Acetaldehyde + H+ + Nicotinamide adenine dinucleotide - reduced | cytosol | 1.1.1.71 | ACV56434_1 | -

Genes: ACV55694_1, ACV56386_1, ACV54687_1, ACV56434_1, ACV55100_1, ACV55101_1, ACV56497_1, ACV55693_1

Subsystem: Pyruvate metabolism